JX_bin_10_pep (JianfengLiu1/Biohydrogen_GEMs_iMeta): Carbohydrates and related molecules
Organism: an organism or community that the file does not name
3 reactions and 3 genes.
The model file names no subsystems; reactions are grouped by the subsystem or pathway that their identifiers have in BiGG, VMH, KEGG or MetaCyc, so a group may be only a fragment of its pathway.

1. Beta glucosidase  cellobiose (BG_CELLB), EC 3.2.1.21, 3.2.1.74
   Cellobiose + H2O => 2 D-Glucose  (extracellular space)
   Genes: JX_bin_10_GM001522

2. Alpha N arabinofuranosidase (LAAF)
   Alpha L Arabinan + 3 H2O => 3 L-Arabinose  (extracellular space)
   Genes: JX_bin_10_GM000753

3. Salicin 6 phosphate glucohydrolase (S6PG), EC 3.2.1.86
   H2O + Salicin 6-phosphate => 2 Hydroxymethyl phenol + D-Glucose 6-phosphate  (cytosol)
   Genes: JX_bin_10_GM000243